Membrane Lipid Metabolism in Streptococcus pneumoniae D39
Subsystem of Streptococcus pneumoniae D39 Genome-Scale Metabolic Model (khoa-yelo/StrPne), a genome-scale metabolic model of Streptococcus pneumoniae D39. It holds 5 reactions and 7 genes.
The model file names no subsystems; reactions are grouped by the subsystem or pathway that their identifiers have in BiGG, VMH, KEGG or MetaCyc, so a group may be only a fragment of its pathway.

- Bicarbonate + Acetyl-CoA + ATP → Malonyl-CoA + ADP + H+ + Phosphate in the cytosol. acetyl-CoA carboxylase biotin carboxyl carrier protein (EC 6.4.1.2), encoded by SPD_0386 and SPD_0388 and SPD_0389 and SPD_0390.
- acyl carrier protein + Malonyl-CoA ⇌ Malonyl-[acyl-carrier protein] + CoA in the cytosol. malonyl CoA-acyl carrier protein transacylase (EC 2.3.1.39), encoded by SPD_0383.
- Acetyl-CoA + H+ + Malonyl-[acyl-carrier protein] → Acetoacetyl-ACP + CO2 + CoA in the cytosol. beta-ketoacyl-ACP synthase (2) (EC 2.3.1.41), encoded by SPD_0380.
- Acetyl-ACP + H+ + Malonyl-[acyl-carrier protein] → acyl carrier protein + Acetoacetyl-ACP + CO2 in the cytosol. 3-oxoacyl-[acyl-carrier-protein] synthase II (EC 2.3.1.41), encoded by SPD_0385.
- 2 Acetyl-CoA ⇌ CoA + Acetoacetyl-CoA in the cytosol. acetyl-CoA C-acetyltransferase (EC 2.3.1.9), no gene assigned.

Genes: SPD_0386, SPD_0388, SPD_0389, SPD_0390, SPD_0383, SPD_0380, SPD_0385